DNA replication - Acinetobacter baumannii AC29
KEGG pathway abw03030
Organism: Acinetobacter baumannii AC29 (Prokaryotes > Bacteria > other Gammaproteobacteria > Acinetobacter)
The steps and any description are KEGG's general ones. This genome's genes are matched to them by orthology.
Class: Genetic Information Processing > Replication and repair

[Genes]
* BL01_14560: DNA polymerase III subunit epsilon [K14159; EC 3.1.26.4, 2.7.7.7]
* BL01_02655: DNA polymerase III subunit alpha [K02337; EC 2.7.7.7]
* BL01_12325: DNA polymerase III subunit delta' [K02341; EC 2.7.7.7]
* BL01_16840: DNA polymerase III subunit delta [K02340; EC 2.7.7.7]
* BL01_17670: DNA polymerase III subunit chi [K02339; EC 2.7.7.7]
* BL01_15025: DNA polymerase III subunit beta [K02338; EC 2.7.7.7]
* BL01_12705: DNA helicase [K02314; EC 5.6.2.3]
* BL01_07890: DNA primase [K02316; EC 2.7.7.101]
* BL01_09680: recombinase RecB [K03111]
* BL01_15555: ribonuclease HII [K03470; EC 3.1.26.4]
* BL01_16495: DNA polymerase I [K02335; EC 2.7.7.7]
* ligA (BL01_07700): NAD-dependent DNA ligase LigA [K01972; EC 6.5.1.2]
